# Cardiolipin Biosynthesis CL(i-13:0/i-22:0/i-13:0/a-21:0) (SMP0060310, PW061260)

Organism: Homo sapiens
Category: Disease

## Description
Cardiolipin (CL) is an important component of the inner mitochondrial membrane where it constitutes about 20% of the total lipid composition. It is essential for the optimal function of numerous enzymes that are involved in mitochondrial energy metabolism. (Wikipedia) Cardiolipin biosynthesis occurs mainly in the mitochondria, but there also exists an alternative synthesis route for CDP-diacylglycerol that takes place in the endoplasmic reticulum. This second route may supplement this pathway. All membrane-localized enzymes are coloured dark green in the image. First, dihydroxyacetone phosphate (or glycerone phosphate) from glycolysis is used by the cytosolic enzyme glycerol-3-phosphate dehydrogenase [NAD(+)] to synthesize sn-glycerol 3-phosphate. Second, the mitochondrial outer membrane enzyme glycerol-3-phosphate acyltransferase esterifies an acyl-group to the sn-1 position of sn-glycerol 3-phosphate to form 1-acyl-sn-glycerol 3-phosphate (lysophosphatidic acid or LPA). Third, the enzyme 1-acyl-sn-glycerol-3-phosphate acyltransferase converts LPA into phosphatidic acid (PA or 1,2-diacyl-sn-glycerol 3-phosphate) by esterifying an acyl-group to the sn-2 position of the glycerol backbone. PA is then transferred to the inner mitochondrial membrane to continue cardiolipin synthesis. Fourth, magnesium-dependent phosphatidate cytidylyltransferase catalyzes the conversion of PA into CDP-diacylglycerol. Fifth, CDP-diacylglycerol--glycerol-3-phosphate 3-phosphatidyltransferase synthesizes phosphatidylglycerophosphate (PGP). Sixth, phosphatidylglycerophosphatase and protein-tyrosine phosphatase dephosphorylates PGP to form phosphatidylglycerol (PG). Last, cardiolipin synthase catalyzes the synthesis of cardiolipin by transferring a phosphatidyl group from a second CDP-diacylglycerol to PG. It requires a divalent metal cation cofactor. Newly synthesized cardiolipins undergo remodeling, a process carried out by the enzyme tafazzin. A mutated tafazzin gene disrupts this post-synthetic remodeling and causes Barth syndrome (BTHS), an X-linked human disease (PMID: 16973164). BTHS patients seem to lack acyl specificity and consequently, many potential cardiolipin species can exist (PMID: 16226238).

## Reactions and transport
1. NADH + Dihydroxyacetone phosphate + Hydrogen Ion => NAD + Glycerol 3-phosphate; enzyme: Glycerol-3-phosphate dehydrogenase [NAD(+)], cytoplasmic (GPD1)
2. Isotridecanoyl-CoA + Glycerol 3-phosphate => Coenzyme A + LPA(i-13:0/0:0); enzyme: Glycerol-3-phosphate acyltransferase 1, mitochondrial (GPAM)
3. LPA(i-13:0/0:0) + Isodocosanoyl-CoA => Coenzyme A + PA(i-13:0/i-22:0); enzyme: 1-acyl-sn-glycerol-3-phosphate acyltransferase epsilon (AGPAT5)
4. Cytidine triphosphate + PA(i-13:0/i-22:0) => CDP-DG(i-13:0/i-22:0) + Pyrophosphate; enzyme: Phosphatidate cytidylyltransferase 2 (CDS2); EC 2.7.7.41
5. CDP-DG(i-13:0/i-22:0) + Glycerol 3-phosphate => Cytidine monophosphate + PGP(i-13:0/i-22:0); enzyme: CDP-diacylglycerol--glycerol-3-phosphate 3-phosphatidyltransferase, mitochondrial (PGS1); EC 2.7.8.5
6. Water + PGP(i-13:0/i-22:0) => PG(i-13:0/i-22:0) + Phosphate; enzyme: Phosphatidylglycerophosphatase and protein-tyrosine phosphatase 1 (PTPMT1)
7. PG(i-13:0/i-22:0) + CDP-DG(i-13:0/a-21:0) => Cytidine monophosphate + CL(i-13:0/i-22:0/i-13:0/a-21:0); enzyme: Cardiolipin synthase (CRLS1)

## Linked pathways
Glycolysis via Dihydroxyacetone phosphate

## Proteins
Phosphatidate cytidylyltransferase 2 (CDS2, O95674); Cardiolipin synthase (CRLS1, Q9UJA2); CDP-diacylglycerol--glycerol-3-phosphate 3-phosphatidyltransferase, mitochondrial (PGS1, Q32NB8); Glycerol-3-phosphate acyltransferase 1, mitochondrial (GPAM, Q9HCL2); Glycerol-3-phosphate dehydrogenase [NAD(+)], cytoplasmic (GPD1, P21695); Phosphatidylglycerophosphatase and protein-tyrosine phosphatase 1 (PTPMT1, Q8WUK0); 1-acyl-sn-glycerol-3-phosphate acyltransferase epsilon (AGPAT5, Q9NUQ2)

## Metabolites
CDP-DG(i-13:0/a-21:0); CDP-DG(i-13:0/i-22:0); CL(i-13:0/i-22:0/i-13:0/a-21:0); Coenzyme A; Cytidine monophosphate; Cytidine triphosphate; Dihydroxyacetone phosphate; Glycerol 3-phosphate; Hydrogen Ion; Isodocosanoyl-CoA; Isotridecanoyl-CoA; LPA(i-13:0/0:0); NAD; NADH; PA(i-13:0/i-22:0); PG(i-13:0/i-22:0); PGP(i-13:0/i-22:0); Phosphate; Pyrophosphate; Water

## References
PMID 16678169, PMID 21173190, PMID 22409430, PMID 18238778, PMID 16460752, PMID 24549054, PMID 7772607, PMID 14702039, PMID 17974005